One subsystem of AGORA2 Helicobacter pylori R046Wa, a genome-scale metabolic model of Helicobacter pylori R046Wa, version 2.01: 11 reactions and 10 genes.
Reactions are grouped by the subsystem they have in other AGORA2 strains.

1. 3,4-Dihydroxy-2-butanone-4-phosphate synthase, EC 4.1.99.12
   D-ribulose 5-phosphate(2-) -> 3,4-dihydroxy-2-butanone 4-phosphate + Formate + H+  (cytoplasm)
   Genes: 1145116.3.479_6.peg
   MetaNetX MNXR26412

2. riboflavin synthase, EC 2.5.1.9
   4-(1-D-Ribitylamino)-5-aminouracil + 3,4-dihydroxy-2-butanone 4-phosphate -> 6,7-Dimethyl-8-(1-D-ribityl)lumazine + 2 H2O + phosphate  (cytoplasm)
   Genes: 1145116.3.1538_8.peg
   MetaNetX MNXR82301

3. riboflavin synthase, EC 2.5.1.9
   2 6,7-Dimethyl-8-(1-D-ribityl)lumazine -> 4-(1-D-Ribitylamino)-5-aminouracil + Riboflavin  (cytoplasm)
   Genes: 1145116.3.1518_10.peg
   MetaNetX MNXR84099

4. Riboflavin Kinase, EC 2.7.1.26
   ATP + Riboflavin -> ADP + FMN + H+  (cytoplasm)
   Genes: 1145116.3.907_17_19.peg
   KEGG R00549; MetaNetX MNXR103429

5. FMN Adenylyltransferase, EC 2.7.7.2
   ATP + FMN + H+ -> FAD + Diphosphate  (cytoplasm)
   Genes: 1145116.3.907_17_19.peg
   Rhea 17240; KEGG R00161; MetaNetX MNXR95501

6. diaminohydroxyphosphoribosylaminopryrimidine deaminase (25drapp), EC 3.5.4.26
   2,5-Diamino-6-(ribosylamino)-4-(3H)-pyrimidinone 5-phosphate + H2O + H+ -> 5-Amino-6-(5-phosphoribosylamino)uracil + Ammonium  (cytoplasm)
   Genes: 1145116.3.1398_2_5.peg

7. 5-amino-6-(5-phosphoribosylamino)uracil reductase, EC 1.1.1.193
   5-Amino-6-(5-phosphoribosylamino)uracil + H+ + NADPH -> 5-Amino-6-(5-phosphoribitylamino)uracil + NADP+  (cytoplasm)
   Genes: 1145116.3.1398_2_5.peg
   MetaNetX MNXR745

8. Ferroxidase, EC 1.16.3.1
   4 Fe2+ + 4 H+ + O2 -> 4 Fe3+ + 2 H2O  (cytoplasm)
   Genes: OUO_RS03310
   MetaNetX MNXR2250

9. GTP cyclohydrolase II, EC 3.5.4.25
   GTP + 3 H2O -> 2,5-Diamino-6-hydroxy-4-(5-phosphoribosylamino)-pyrimidine + Formate + 2 H+ + Diphosphate  (cytoplasm)
   Genes: 1145116.3."479_6.peg or 1145116.3.483".peg
   MetaNetX MNXR2835

10. diaminohydroxyphosphoribosylaminopyrimidine deaminase, EC 3.5.4.26
   2,5-Diamino-6-hydroxy-4-(5-phosphoribosylamino)-pyrimidine + H2O + H+ -> 5-Amino-6-(5-phosphoribosylamino)uracil + Ammonium  (cytoplasm)
   Genes: OUO_RS0102385 and OUO_RS0102385
   MetaNetX MNXR82287

11. GTP diphosphokinase, EC 2.7.6.5
   ATP + GTP -> AMP + Guanosine 3-diphosphate 5-triphosphate + H+  (cytoplasm)
   Genes: OUO_RS05940
   MetaNetX MNXR69192

Subsystem: Vitamin B2 metabolism